Pathway: Porphyrin metabolism - Listeria monocytogenes La111 (serotype 1/2a)
KEGG pathway lmoe00860
Organism: Listeria monocytogenes La111 (serotype 1/2a) (Prokaryotes > Bacteria > Bacilli > Listeria)
The steps and any description are KEGG's general ones. This genome's genes are matched to them by orthology.
Class: Metabolism > Metabolism of cofactors and vitamins

Porphyrins are a group of chemical compounds with the backbone ring structure consisting of four linked pyrrole units. Metal complexes of porphyrins, as well as those of corrinoids with the one-carbon shorter ring structure, play important biological roles. They include iron-containing heme, magnesium-containing chlorophyll, nickel-containing coenzyme F430 and cobalt-containing cobamide (such as vitamin B12 coenzyme) as shown in this map.

## Cobalamin biosynthesis, anaerobic, uroporphyrinogen III => sirohydrochlorin => cobyrinate a,c-diamide (module M00924, partly present)
(1) Uroporphyrinogen III => Precorrin 2. 2 S-Adenosyl-L-methionine + Uroporphyrinogen III <=> 2 S-Adenosyl-L-homocysteine + Precorrin 2 (R03194, EC 2.1.1.107). Catalysed by uroporphyrinogen III methyltransferase / synthase: BN418_1412.
(2) Precorrin 2 => Sirohydrochlorin. Precorrin 2 + NAD+ <=> Sirohydrochlorin + NADH + H+ (R03947, EC 1.3.1.76). Catalysed by precorrin-2 dehydrogenase: BN418_1341.
(3) Sirohydrochlorin => Cobalt-sirohydrochlorin. Sirohydrochlorin + Cobalt ion <=> Cobalt-sirohydrochlorin + 2 H+ (R05807, EC 4.99.1.3). Catalysed by sirohydrochlorin cobaltochelatase: BN418_1413.
(4) Cobalt-sirohydrochlorin => Cobalt-factor III. Cobalt-sirohydrochlorin + S-Adenosyl-L-methionine <=> Cobalt-factor III + S-Adenosyl-L-homocysteine (R05808, EC 2.1.1.151). Catalysed by precorrin-2/cobalt-factor-2 C20-methyltransferase: BN418_1414.
(5) Cobalt-factor III => Cobalt-precorrin 4. S-Adenosyl-L-methionine + Cobalt-factor III + Reduced acceptor <=> S-Adenosyl-L-homocysteine + Cobalt-precorrin 4 + Acceptor (R11580, EC 2.1.1.272). Catalysed by precorrin-3B C17-methyltransferase / cobalt-factor III methyltransferase: BN418_1408.
(6) Cobalt-precorrin 4 => Cobalt-precorrin 5A. Cobalt-precorrin 4 + S-Adenosyl-L-methionine <=> Cobalt-precorrin 5A + S-Adenosyl-L-homocysteine (R05810, EC 2.1.1.271). Catalysed by precorrin-4/cobalt-precorrin-4 C11-methyltransferase: BN418_1405.
(7) Cobalt-precorrin 5A => Cobalt-precorrin 5B. Cobalt-precorrin 5A + H2O <=> Cobalt-precorrin 5B + Acetaldehyde (R07772, EC 3.7.1.12). Catalysed by cobalt-precorrin 5A hydrolase: BN418_1406, BN418_1407.
(8) Cobalt-precorrin 5B => Cobalt-precorrin 6. Cobalt-precorrin 5B + S-Adenosyl-L-methionine <=> Cobalt-precorrin 6 + S-Adenosyl-L-homocysteine (R07773, EC 2.1.1.195). Catalysed by cobalt-precorrin-5B (C1)-methyltransferase: BN418_1402.
(9) Cobalt-precorrin 6 => Cobalt-dihydro-precorrin 6. Cobalt-precorrin 6 + NADH + H+ <=> Cobalt-dihydro-precorrin 6 + NAD+ (R05812, EC 1.3.1.106). Catalysed by precorrin-6A/cobalt-precorrin-6A reductase: BN418_1411.
(10) Cobalt-dihydro-precorrin 6 => Cobalt-precorrin 7. Cobalt-dihydro-precorrin 6 + S-Adenosyl-L-methionine <=> Cobalt-precorrin 7 + S-Adenosyl-L-homocysteine + CO2 (R07774, EC 2.1.1.196). Catalysed by cobalt-precorrin-6B (C15)-methyltransferase: BN418_1404.
(11) Cobalt-precorrin 7 => Cobalt-precorrin 8. Cobalt-precorrin 7 + S-Adenosyl-L-methionine <=> Cobalt-precorrin 8 + S-Adenosyl-L-homocysteine (R07775, EC 2.1.1.289). Catalysed by cobalt-precorrin-7 (C5)-methyltransferase: BN418_1403.
(12) Cobalt-precorrin 8 <=> Cobyrinate (R05814, EC 5.4.99.60). Catalysed by precorrin-8X/cobalt-precorrin-8 methylmutase: BN418_1401.
(13) Cobyrinate => Cob(II)yrinate a,c diamide. Reaction R05815. No gene is listed for this step.

## Heme biosynthesis, bacteria, glutamyl-tRNA => coproporphyrin III => heme (module M00926, partly present)
(1) L-Glutamyl-tRNA(Glu) => (S)-4-Amino-5-oxopentanoate. L-Glutamyl-tRNA(Glu) + NADPH + H+ <=> (S)-4-Amino-5-oxopentanoate + tRNA(Glu) + NADP+ (R04109, EC 1.2.1.70). Catalysed by glutamyl-tRNA reductase: BN418_1820.
(2) (S)-4-Amino-5-oxopentanoate => 5-Aminolevulinate. 5-Aminolevulinate <=> (S)-4-Amino-5-oxopentanoate (R02272, EC 5.4.3.8). Catalysed by glutamate-1-semialdehyde 2,1-aminomutase: BN418_1816, BN418_2018.
(3) 5-Aminolevulinate => Porphobilinogen. 2 5-Aminolevulinate <=> Porphobilinogen + 2 H2O (R00036, EC 4.2.1.24). Catalysed by porphobilinogen synthase: BN418_1817.
(4) Porphobilinogen => Hydroxymethylbilane. 4 Porphobilinogen + H2O <=> Hydroxymethylbilane + 4 Ammonia (R00084, EC 2.5.1.61). Catalysed by hydroxymethylbilane synthase: BN418_1819.
(5) Hydroxymethylbilane => Uroporphyrinogen III. Hydroxymethylbilane <=> Uroporphyrinogen III + H2O (R03165, EC 4.2.1.75). Catalysed by uroporphyrinogen-III synthase: BN418_1818; uroporphyrinogen III methyltransferase / synthase: BN418_1412.
(6) Uroporphyrinogen III => Coproporphyrinogen III. Uroporphyrinogen III <=> Coproporphyrinogen III + 4 CO2 (R03197, EC 4.1.1.37). Catalysed by uroporphyrinogen decarboxylase: BN418_2662.
(7) Coproporphyrinogen III => Coproporphyrin III. Reaction R04178. No gene is listed for this step.
(8) Coproporphyrin III => Fe-coproporphyrin III. Fe-coproporphyrin III + 2 H+ <=> Coproporphyrin III + Fe2+ (R11329, EC 4.99.1.9). Catalysed by protoporphyrin/coproporphyrin ferrochelatase: BN418_2661.
(9) Fe-coproporphyrin III => Heme. Fe-coproporphyrin III + 2 Hydrogen peroxide <=> Heme + 2 CO2 + 4 H2O (R11522, EC 1.3.98.5). Catalysed by hydrogen peroxide-dependent heme synthase: BN418_2544.

## Cobalamin biosynthesis, cobyrinate a,c-diamide => cobalamin (module M00122, partly present)
(1) Cob(II)yrinate a,c diamide => Adenosyl cobyrinate a,c diamide. 2 ATP + 2 Cob(II)yrinate a,c diamide + [Reduced NADPH---hemoprotein reductase] <=> 2 Triphosphate + 2 Adenosyl cobyrinate a,c diamide + [Oxidized NADPH---hemoprotein reductase] (R12184, EC 2.5.1.17). Catalysed by cob(I)alamin adenosyltransferase: BN418_1422.
(2) Adenosyl cobyrinate a,c diamide => Adenosyl cobyrinate hexaamide. Reaction R05225. No gene is listed for this step.
(3) Adenosyl cobyrinate hexaamide => Adenosyl cobinamide. Reaction R07302. No gene is listed for this step.
(4) Adenosyl cobinamide => Adenosyl cobinamide phosphate. Adenosyl cobinamide + ATP <=> Adenosyl cobinamide phosphate + ADP (R05221, EC 2.7.1.156). Catalysed by adenosylcobinamide kinase / adenosylcobinamide-phosphate guanylyltransferase: BN418_1347. Alternatively: Adenosyl cobinamide + GTP <=> Adenosyl cobinamide phosphate + GDP (R06558, EC 2.7.1.156). Catalysed by adenosylcobinamide kinase / adenosylcobinamide-phosphate guanylyltransferase: BN418_1347.
(5) Adenosyl cobinamide phosphate => Adenosine-GDP-cobinamide. Adenosyl cobinamide phosphate + GTP <=> Adenosine-GDP-cobinamide + Diphosphate (R05222, EC 2.7.7.62). Catalysed by adenosylcobinamide kinase / adenosylcobinamide-phosphate guanylyltransferase: BN418_1347.
(6) New starting compound: Dimethylbenzimidazole => N1-(5-Phospho-alpha-D-ribosyl)-5,6-dimethylbenzimidazole. Reaction R04148. No gene is listed for this step.
(7) N1-(5-Phospho-alpha-D-ribosyl)-5,6-dimethylbenzimidazole => alpha-Ribazole. N1-(5-Phospho-alpha-D-ribosyl)-5,6-dimethylbenzimidazole + H2O <=> alpha-Ribazole + Orthophosphate (R04594, EC 3.1.3.73). Catalysed by alpha-ribazole phosphatase: BN418_1349.
(8) Adenosine-GDP-cobinamide + alpha-Ribazole => Cobamide coenzyme. Cobamide coenzyme + GMP <=> Adenosine-GDP-cobinamide + alpha-Ribazole (R05223, EC 2.7.8.26). Catalysed by adenosylcobinamide-GDP ribazoletransferase: BN418_1348.

## Cobalamin biosynthesis, aerobic, uroporphyrinogen III => precorrin 2 => cobyrinate a,c-diamide (module M00925, partly present)
(1) Uroporphyrinogen III => Precorrin 2. Reaction R03194 (BN418_1412), as in step 1 of module M00924.
(2) Precorrin 2 => Precorrin 3A. S-Adenosyl-L-methionine + Precorrin 2 <=> S-Adenosyl-L-homocysteine + Precorrin 3A + H+ (R03948, EC 2.1.1.130). Catalysed by precorrin-2/cobalt-factor-2 C20-methyltransferase: BN418_1414.
(3) Precorrin 3A => Precorrin 3B. Reaction R05217. No gene is listed for this step.
(4) Precorrin 3B => Precorrin 4. S-Adenosyl-L-methionine + Precorrin 3B <=> S-Adenosyl-L-homocysteine + Precorrin 4 (R05180, EC 2.1.1.131). Catalysed by precorrin-3B C17-methyltransferase / cobalt-factor III methyltransferase: BN418_1408.
(5) Precorrin 4 => Precorrin 5. S-Adenosyl-L-methionine + Precorrin 4 <=> S-Adenosyl-L-homocysteine + Precorrin 5 (R05181, EC 2.1.1.133). Catalysed by precorrin-4/cobalt-precorrin-4 C11-methyltransferase: BN418_1405.
(6) Precorrin 5 => Precorrin 6X. Reaction R05219. No gene is listed for this step.
(7) Precorrin 6X => Precorrin 6Y. Precorrin 6Y + NADP+ <=> Precorrin 6X + NADPH + H+ (R05150, EC 1.3.1.54). Catalysed by precorrin-6A/cobalt-precorrin-6A reductase: BN418_1411.
(8) Precorrin 6Y => Precorrin 8X. Reaction R05149. No gene is listed for this step.
(9) Precorrin 8X <=> Hydrogenobyrinate (R05177, EC 5.4.99.61). Catalysed by precorrin-8X/cobalt-precorrin-8 methylmutase: BN418_1401.
(10) Hydrogenobyrinate => Hydrogenobyrinate a,c diamide. Reaction R05224. No gene is listed for this step.
(11) Hydrogenobyrinate a,c diamide => Cob(II)yrinate a,c diamide. Reaction R05227. No gene is listed for this step.

## Further reactions
  Protoporphyrin => Heme. Protoporphyrin + Fe2+ <=> Heme + 2 H+ (R00310, EC 4.98.1.1). Catalysed by protoporphyrin/coproporphyrin ferrochelatase: BN418_2661.
  Cob(I)yrinate a,c diamide => Adenosyl cobyrinate a,c diamide. Cob(I)yrinate a,c diamide + ATP <=> Adenosyl cobyrinate a,c diamide + Triphosphate (R05220, EC 2.5.1.17). Catalysed by cob(I)alamin adenosyltransferase: BN418_1422.
  Uroporphyrinogen I => Coproporphyrinogen I. Uroporphyrinogen I <=> Coproporphyrinogen I + 4 CO2 (R04972, EC 4.1.1.37). Catalysed by uroporphyrinogen decarboxylase: BN418_2662.
  Heme => Heme O. Heme + H2O + trans,trans-Farnesyl diphosphate <=> Heme O + Diphosphate (R07411, EC 2.5.1.141). Catalysed by heme o synthase: BN418_2474.
  Heme => 5-Oxo-delta-bilirubin + Fe2+. Heme + 5 Reduced acceptor + 4 Oxygen <=> 5-Oxo-delta-bilirubin + Fe2+ + Formaldehyde + 5 Acceptor + 4 H2O (R10468, EC 1.14.99.48). Catalysed by heme oxygenase (staphylobilin-producing): BN418_0554.
  Cob(I)alamin => Cobamide coenzyme. ATP + Cob(I)alamin <=> Triphosphate + Cobamide coenzyme (R01492, EC 2.5.1.154, 2.5.1.17). Catalysed by cob(I)alamin adenosyltransferase: BN418_1422; ethanolamine utilization cobalamin adenosyltransferase: BN418_1385.
  L-Threonine => L-Threonine O-3-phosphate. L-Threonine + ATP <=> L-Threonine O-3-phosphate + ADP (R06531, EC 2.7.1.177). Catalysed by L-threonine kinase: BN418_1373.
  L-Threonine O-3-phosphate => D-1-Aminopropan-2-ol O-phosphate. L-Threonine O-3-phosphate <=> D-1-Aminopropan-2-ol O-phosphate + CO2 (R06530, EC 4.1.1.81). Catalysed by threonine-phosphate decarboxylase: BN418_1372.
  Cobinamide => Adenosyl cobinamide. ATP + Cobinamide <=> Triphosphate + Adenosyl cobinamide (R07268, EC 2.5.1.17). Catalysed by cob(I)alamin adenosyltransferase: BN418_1422.
